C5-Branched dibasic acid metabolism in Desulfobacula toluolica (strain DSM 7467 / Tol2)
Subsystem of Path2Models BMID000000142532, a genome-scale metabolic model of Desulfobacula toluolica (strain DSM 7467 / Tol2). It holds 5 reactions and 11 genes.
The model assigns no subsystems; reactions are grouped by the KEGG pathway of their KEGG reaction, so a group may be only a fragment of its pathway. Arrows are two-way because the pipeline did not curate directions.

1. R03898, EC 4.2.1.35
   H2O + citraconate(2-) <-> D-erythro-3-methylmalate(2-)  (intracellular)
   Genes: TOL2_C32190 or TOL2_C32200 or TOL2_C38850 or TOL2_C38860
   KEGG R03898

2. (2R,3S)-3-methylmalate:NAD+ oxidoreductase, EC 1.1.1.85, 1.1.1.n5
   NADH(2-) + CO(2) + 2-oxobutanoate <-> D-erythro-3-methylmalate(2-) + NAD(+)  (intracellular)
   Genes: TOL2_C04410
   KEGG R00994

3. (R)-2-Methylmalate hydro-lyase, EC 4.2.1.35
   H2O + citraconate(2-) <-> D-citramalate(2-)  (intracellular)
   Genes: TOL2_C32190 or TOL2_C32200 or TOL2_C38850 or TOL2_C38860
   KEGG R03896

4. pyruvate:pyruvate acetaldehydetransferase (decarboxylating), EC 2.2.1.6, 4.1.3.18
   H(+) + 2 pyruvate <-> CO(2) + 2-acetyllactate  (intracellular)
   Genes: TOL2_C16650 or TOL2_C16660
   KEGG R00006, R00226

5. Itaconate:CoA ligase (ADP-forming), EC 6.2.1.5
   CoA + itaconate(2-) + ATP <-> itaconyl-CoA(5-) + ADP + phosphate  (intracellular)
   Genes: TOL2_C05070 or TOL2_C05080 or TOL2_C28470 or TOL2_C28480
   KEGG R02404

Genes: TOL2_C32190, TOL2_C32200, TOL2_C38850, TOL2_C38860, TOL2_C04410, TOL2_C16650, TOL2_C16660, TOL2_C05070, TOL2_C05080, TOL2_C28470, TOL2_C28480